UTI89 (AuReMe/MeneVal): L-cysteine biosynthesis VII (from S-sulfo-L-cysteine)
Organism: an organism or community that the file does not name
4 reactions and 4 genes.

1. serine acetyltransferase (SERINE-O-ACETTRAN-RXN)
   L-serine + acetyl-CoA => O-acetyl-L-serine + CoA  (cytosol)
   Genes: UTI89_C4148

2. cysteine synthase B (SULFOCYS-RXN)
   O-acetyl-L-serine + thiosulfate <=> H+ + S-sulfo-L-cysteine + acetate  (cytosol)
   Genes: UTI89_C2754

3. disulfide bond formation protein B (RXN-18586)
   S-sulfo-L-cysteine + a glutaredoxin dithiol => L-cysteine + sulfite + an oxidized glutaredoxin + H+  (cytosol)
   Genes: (UTI89_C0852) or (UTI89_C1371)

4. glutaredoxin reductase (glutathione) (PRODISULFREDUCT-A-RXN)
   2 glutathione + an oxidized glutaredoxin => glutathione disulfide + a glutaredoxin dithiol  (cytosol)

Genes: UTI89_C0852, UTI89_C1371, UTI89_C4148, UTI89_C2754